One subsystem of SRR9222461.asm1 (Gibbons-Lab/2021_microbiome_course_data), a genome-scale metabolic model of an organism or community that the file does not name: 147 reactions and 120 genes (part 2 of 2).
The model file names no subsystems; reactions are grouped by the subsystem or pathway that their identifiers have in BiGG, VMH, KEGG or MetaCyc, so a group may be only a fragment of its pathway.

75. L-Lyxose transport (transport mechanism unknown - evidence from biolog data)
   L-Lyxose [extracellular space] <-> L-Lyxose [cytosol]

76. MALTHPabc
   ATP [cytosol] + H2O [cytosol] + Maltoheptaose [extracellular space] -> ADP [cytosol] + H+ [cytosol] + Maltoheptaose [cytosol] + Phosphate [cytosol]
   Genes: k141_58_22
   MetaNetX MNXR101352

77. Maltohexaose transport via ABC system
   ATP [cytosol] + H2O [cytosol] + Maltohexaose [extracellular space] -> ADP [cytosol] + H+ [cytosol] + Maltohexaose [cytosol] + Phosphate [cytosol]
   Genes: k141_36_20 and k141_58_22
   MetaNetX MNXR101353

78. Maltotriose transport via ABC system, EC 3.6.3
   ATP [cytosol] + H2O [cytosol] + Maltotriose [extracellular space] -> ADP [cytosol] + H+ [cytosol] + Maltotriose [cytosol] + Phosphate [cytosol]
   Genes: k141_36_20 or (k141_36_20 and k141_36_21) or (k141_36_20 and k141_58_22)
   MetaNetX MNXR101358

79. Maltose transport via ABC system, EC 3.6.3.19
   ATP [cytosol] + H2O [cytosol] + Maltose [extracellular space] -> ADP [cytosol] + H+ [cytosol] + Maltose [cytosol] + Phosphate [cytosol]
   Genes: k141_22_55 or k141_36_20 or k141_58_22 or (k141_140_11 and k141_80_89) or (k141_22_54 and k141_36_20) or (k141_36_20 and k141_36_21) or (k141_36_20 and k141_80_90) or (k141_36_20 and k141_36_22 and k141_49_6 and k141_58_22)
   Rhea 22132, 22133; MetaNetX MNXR101362

80. Maltose transport via PEP:Pyr PTS
   Maltose [extracellular space] + Phosphoenolpyruvate [cytosol] -> Maltose 6'-phosphate [cytosol] + Pyruvate [cytosol]
   Genes: (k141_102_30 and k141_70_19) or (k141_108_1 and k141_59_76) or (k141_59_76 and k141_70_17 and k141_80_70)
   MetaNetX MNXR101363

81. D-Malate transport (transport mechanism unknown - evidence from biolog data)
   D-Malate [extracellular space] <-> D-Malate [cytosol]

82. Mannotetraose transport via ABC transporter
   ATP [cytosol] + H2O [cytosol] + Mannotetraose [extracellular space] -> ADP [cytosol] + H+ [cytosol] + Mannotetraose [cytosol] + Phosphate [cytosol]
   MetaNetX MNXR101399

83. D-mannose transport via PEP:Pyr PTS
   D-Mannose [extracellular space] + Phosphoenolpyruvate [cytosol] -> D-Mannose 6-phosphate [cytosol] + Pyruvate [cytosol]
   Genes: k141_130_6 or k141_59_76 or (k141_24_18 and k141_59_76) or (k141_130_6 and k141_130_7 and k141_130_8) or (k141_24_18 and k141_59_76 and k141_70_17 and k141_80_70)
   MetaNetX MNXR101401

84. Melibiose transport via ABC system (import)
   ATP [cytosol] + H2O [cytosol] + Melibiose [extracellular space] -> ADP [cytosol] + H+ [cytosol] + Melibiose [cytosol] + Phosphate [cytosol]
   Genes: k141_36_20 and k141_36_21
   MetaNetX MNXR138586

85. D-methionine transport via ABC system
   ATP [cytosol] + H2O [cytosol] + D-Methionine [extracellular space] -> ADP [cytosol] + H+ [cytosol] + D-Methionine [cytosol] + Phosphate [cytosol]
   Genes: k141_80_45 or (k141_80_45 and k141_80_46) or (k141_80_64 and k141_80_65) or (k141_80_44 and k141_80_45 and k141_80_46)
   Rhea 29767, 29768; MetaNetX MNXR101472

86. L-Methionine S-oxide transport via ABC system
   ATP [cytosol] + H2O [cytosol] + L-Methionine Sulfoxide [extracellular space] -> ADP [cytosol] + H+ [cytosol] + L-Methionine Sulfoxide [cytosol] + Phosphate [cytosol]
   Genes: k141_80_46

87. L-Methionine R-oxide transport via ABC system
   ATP [cytosol] + H2O [cytosol] + L-methionine-R-sulfoxide [extracellular space] -> ADP [cytosol] + H+ [cytosol] + L-methionine-R-sulfoxide [cytosol] + Phosphate [cytosol]
   Genes: k141_80_46

88. L methionine R oxide transport via ABC system
   ATP [cytosol] + H2O [cytosol] + L methionine R oxide [extracellular space] -> ADP [cytosol] + H+ [cytosol] + L methionine R oxide [cytosol] + Phosphate [cytosol]
   Genes: (k141_80_64 and k141_80_65) or (k141_80_44 and k141_80_45 and k141_80_46)
   MetaNetX MNXR101487

89. L methionine S oxide transport via ABC system
   ATP [cytosol] + H2O [cytosol] + L Methionine S oxide [extracellular space] -> ADP [cytosol] + H+ [cytosol] + L Methionine S oxide [cytosol] + Phosphate [cytosol]
   Genes: (k141_80_64 and k141_80_65) or (k141_80_44 and k141_80_45 and k141_80_46)
   MetaNetX MNXR101482

90. L-methionine transport via ABC system
   ATP [cytosol] + H2O [cytosol] + L-Methionine [extracellular space] -> ADP [cytosol] + H+ [cytosol] + L-Methionine [cytosol] + Phosphate [cytosol]
   Genes: k141_148_89 or k141_44_11 or k141_80_44 or k141_80_45 or k141_80_52 or k141_80_53 or k141_80_65 or (k141_80_44 and k141_80_45) or (k141_80_44 and k141_80_46) or (k141_80_45 and k141_80_46) or (k141_80_64 and k141_80_65) or (k141_80_44 and k141_80_45 and k141_80_46)
   Rhea 29779, 29780; MetaNetX MNXR101489

91. Magnesium transport in/out via permease (no H+)
   Magnesium [cytosol] <-> Magnesium [extracellular space]
   Genes: k141_130_37 or k141_70_38
   Rhea 29827, 29828; MetaNetX MNXR101507

92. D-Mannitol 1-phosphate transport (transport mechanism unknown - evidence from biolog data)
   D-Mannitol 1-phosphate [extracellular space] <-> D-Mannitol 1-phosphate [cytosol]

93. Mannitol transport via PEP:Pyr PTS
   D-Mannitol [extracellular space] + Phosphoenolpyruvate [cytosol] -> D-Mannitol 1-phosphate [cytosol] + Pyruvate [cytosol]
   Genes: k141_128_8 or (k141_128_8 and k141_59_76) or (k141_128_8 and k141_59_76 and k141_80_70)
   MetaNetX MNXR101677

94. Manganese transport via ABC system, EC 3.6.3.35
   ATP [cytosol] + H2O [cytosol] + Manganese [extracellular space] -> ADP [cytosol] + H+ [cytosol] + Manganese [cytosol] + Phosphate [cytosol]
   Genes: k141_160_7 or k141_31_82 or k141_31_88
   Rhea 17365, 17366; MetaNetX MNXR101680

95. NADH: quinone oxidoreductas, NQR-type
   4 H+ [cytosol] + Sodium [cytosol] + NADH [cytosol] + Ubiquinone-8 [cytosol] -> 3 H+ [periplasm] + Sodium [periplasm] + NAD+ [cytosol] + Ubiquinol-8 [cytosol]
   Genes: k141_91_15 and k141_91_18
   MetaNetX MNXR101878

96. Potassium/sodium symport system (periplasm)
   Potassium [periplasm] + Sodium [periplasm] -> Potassium [cytosol] + Sodium [cytosol]
   Genes: k141_24_6

97. Sodium proton antiporter (H:NA is 2)
   2 H+ [extracellular space] + Sodium [cytosol] -> 2 H+ [cytosol] + Sodium [extracellular space]
   Genes: k141_22_47
   Rhea 29251, 29252; MetaNetX MNXR101915

98. Ammonia ireversible transport (periplasm)
   H+ [periplasm] + Ammonium [periplasm] -> H+ [cytosol] + Ammonium [cytosol]
   Genes: k141_139_15
   MetaNetX MNXR101953

99. Nickel transport via ABC system, EC 3.6.3.24
   ATP [cytosol] + H2O [cytosol] + Nickel [extracellular space] -> ADP [cytosol] + H+ [cytosol] + Nickel [cytosol] + Phosphate [cytosol]
   Genes: k141_44_50 or k141_80_45
   Rhea 15557, 15558; MetaNetX MNXR101959

100. Phosphate transport via ABC system, EC 3.6.3.27
   ATP [cytosol] + H2O [cytosol] + Phosphate [extracellular space] -> ADP [cytosol] + H+ [cytosol] + 2 Phosphate [cytosol]
   Genes: k141_139_24 or k141_139_25 or k141_139_26 or k141_139_27 or (k141_139_25 and k141_139_27) or (k141_139_26 and k141_139_27) or (k141_139_24 and k141_139_26 and k141_139_27) or (k141_139_25 and k141_139_26 and k141_139_27) or (k141_139_24 and k141_139_25 and k141_139_26 and k141_139_27)
   Rhea 24440, 24441; MetaNetX MNXR102870

101. Phosphate transport in/out via three Na+ symporter
   3 Sodium [extracellular space] + Phosphate [extracellular space] -> 3 Sodium [cytosol] + Phosphate [cytosol]
   Genes: k141_121_59 or k141_44_59
   MetaNetX MNXR102874

102. Propanoyl phosphate transport (transport mechanism unknown - evidence from biolog data)
   Propanoyl phosphate [extracellular space] <-> Propanoyl phosphate [cytosol]

103. Diphosphate transport in via ABC system
   ATP [cytosol] + H2O [cytosol] + Diphosphate [extracellular space] -> ADP [cytosol] + H+ [cytosol] + Phosphate [cytosol] + Diphosphate [cytosol]
   Genes: k141_139_24 and k141_139_25 and k141_139_26 and k141_139_27
   MetaNetX MNXR103111

104. Tripeptide Opp3 transport
   ATP [cytosol] + H2O [cytosol] + Proline-histidine-glutamine tripeptide [extracellular space] -> ADP [cytosol] + H+ [cytosol] + Phosphate [cytosol] + Proline-histidine-glutamine tripeptide [cytosol]
   Genes: k141_122_23 and k141_122_24 and k141_122_25 and k141_122_26 and k141_122_27

105. L-proline transport via ABC system
   ATP [cytosol] + H2O [cytosol] + L-Proline [extracellular space] -> ADP [cytosol] + H+ [cytosol] + Phosphate [cytosol] + L-Proline [cytosol]
   Genes: k141_148_89 or k141_160_7 or k141_44_11 or k141_80_52 or k141_80_53 or k141_80_65
   Rhea 29815, 29816; MetaNetX MNXR103210

106. Putrescine transport via ABC system, EC 3.6.3.31
   ATP [cytosol] + H2O [cytosol] + Putrescine [extracellular space] -> ADP [cytosol] + H+ [cytosol] + Phosphate [cytosol] + Putrescine [cytosol]
   Genes: k141_24_35 or k141_31_51 or k141_77_26 or (k141_77_26 and k141_77_27) or (k141_77_26 and k141_77_27 and k141_77_28) or (k141_77_26 and k141_77_27 and k141_77_28 and k141_77_29)
   Rhea 29995, 29996; MetaNetX MNXR103338

107. Riboflavin transport in via proton symport
   H+ [extracellular space] + Riboflavin C17H20N4O6 [extracellular space] -> H+ [cytosol] + Riboflavin C17H20N4O6 [cytosol]
   Genes: k141_148_68 or (k141_130_136 and k141_130_137 and k141_130_138 and k141_148_68)
   MetaNetX MNXR104030

108. L-rhamnose transport (ATP-dependent)
   ATP [cytosol] + H2O [cytosol] + L-Rhamnose [extracellular space] -> ADP [cytosol] + H+ [cytosol] + Phosphate [cytosol] + L-Rhamnose [cytosol]
   Genes: k141_122_25 and k141_44_48 and k141_44_49
   MetaNetX MNXR104040

109. Salicin transport via PEP:Pyr PTS
   Phosphoenolpyruvate [cytosol] + Salicin [extracellular space] -> Pyruvate [cytosol] + Salicin 6-phosphate [cytosol]
   Genes: k141_59_76 or (k141_133_25 and k141_59_76) or (k141_59_76 and k141_80_70)
   MetaNetX MNXR104266

110. Tripeptide transport
   ATP [cytosol] + H2O [cytosol] + Serine-glutamine-glycine tripeptide [extracellular space] -> ADP [cytosol] + H+ [cytosol] + Phosphate [cytosol] + Serine-glutamine-glycine tripeptide [cytosol]
   Genes: k141_122_23 and k141_122_24 and k141_122_25 and k141_122_26 and k141_122_27

111. L-serine transport via ABC system (periplasm)
   ATP [cytosol] + H2O [cytosol] + L-Serine [periplasm] -> ADP [cytosol] + H+ [cytosol] + Phosphate [cytosol] + L-Serine [cytosol]
   Genes: k141_91_37 and k141_91_38 and k141_91_39 and k141_91_40
   MetaNetX MNXR104351

112. Siderophore Mediated Iron Acquisition: Staphyloferrin A transport via ABC
   ATP [cytosol] + H2O [cytosol] + Iron bound extracellular staphyloferrin B [extracellular space] -> ADP [cytosol] + Fe2+ [cytosol] + H+ [cytosol] + Phosphate [cytosol] + Staphyloferrin B [cytosol]
   Genes: k141_91_68

113. STFRNBt
   Staphyloferrin B [cytosol] -> Staphyloferrin B [extracellular space]

114. Siderophore Mediated Iron Acquisition: Staphyloferrin B transport via ABC
   ATP [cytosol] + H2O [cytosol] + Iron bound extracellular staphyloferrin A [extracellular space] -> ADP [cytosol] + Fe2+ [cytosol] + H+ [cytosol] + Phosphate [cytosol] + Staphyloferrin A [cytosol]
   Genes: k141_91_68 and k141_91_70

115. Siderophore Mediated Iron Acquisition: Staphyloferrin A export
   ATP [cytosol] + H2O [cytosol] + Staphyloferrin A [cytosol] -> ADP [cytosol] + H+ [cytosol] + Phosphate [cytosol] + Staphyloferrin A [extracellular space]
   Genes: k141_91_68

116. Spermidine transport via ABC system, EC 3.6.3.31
   ATP [cytosol] + H2O [cytosol] + Spermidine [extracellular space] -> ADP [cytosol] + H+ [cytosol] + Phosphate [cytosol] + Spermidine [cytosol]
   Genes: k141_77_26 or k141_77_28 or (k141_77_26 and k141_77_27) or (k141_77_26 and k141_77_27 and k141_77_28) or (k141_77_26 and k141_77_27 and k141_77_28 and k141_77_29)
   Rhea 29999, 30000; MetaNetX MNXR104494

117. Sucrose ABC transporter (periplasm)
   ATP [cytosol] + H2O [cytosol] + Sucrose [periplasm] -> ADP [cytosol] + H+ [cytosol] + Phosphate [cytosol] + Sucrose [cytosol]
   Genes: k141_49_6 and k141_49_7 and k141_58_22
   MetaNetX MNXR104639

118. Sucrose transport via PEP:Pyr PTS
   Phosphoenolpyruvate [cytosol] + Sucrose [extracellular space] -> Pyruvate [cytosol] + Sucrose 6-phosphate [cytosol]
   Genes: k141_115_7 or k141_59_76 or (k141_115_7 and k141_59_76) or (k141_115_7 and k141_59_76 and k141_80_70)
   MetaNetX MNXR104643

119. Sulfate transport via ABC system, EC 3.6.3.25
   ATP [cytosol] + H2O [cytosol] + Sulfate [extracellular space] -> ADP [cytosol] + H+ [cytosol] + Phosphate [cytosol] + Sulfate [cytosol]
   Genes: k141_130_137 or k141_24_35 or k141_31_7 or (k141_130_137 and k141_24_34) or (k141_24_34 and k141_24_35) or (k141_31_7 and k141_49_7)
   Rhea 10192, 10193; MetaNetX MNXR104655

120. Sulfur diffusion
   Sulfur [extracellular space] <-> Sulfur [cytosol]
   Genes: none (spontaneous)
   MetaNetX MNXR138845

121. Tartrate/succinate antiporter
   Succinate [cytosol] + L-tartrate [extracellular space] <-> Succinate [extracellular space] + L-tartrate [cytosol]
   Rhea 29259, 29260; MetaNetX MNXR104723

122. Taurine transport via ABC system, EC 3.6.3.36
   ATP [cytosol] + H2O [cytosol] + Taurine [extracellular space] -> ADP [cytosol] + H+ [cytosol] + Phosphate [cytosol] + Taurine [cytosol]
   Genes: k141_146_13 or k141_24_14 or k141_80_85
   Rhea 14613, 14614; MetaNetX MNXR104732

123. Trehalose  transport via ABC system
   ATP [cytosol] + H2O [cytosol] + Trehalose [extracellular space] -> ADP [cytosol] + H+ [cytosol] + Phosphate [cytosol] + Trehalose [cytosol]
   Genes: k141_36_20 or k141_58_22
   MetaNetX MNXR104930

124. Trehalose transport via PEP:Pyr PTS, EC 2.7.1.69
   Phosphoenolpyruvate [cytosol] + Trehalose [extracellular space] -> Pyruvate [cytosol] + Alpha,alpha'-Trehalose 6-phosphate [cytosol]
   Genes: (k141_102_30 and k141_70_17) or (k141_112_35 and k141_59_76) or (k141_112_35 and k141_59_76 and k141_80_70)
   MetaNetX MNXR104931

125. Thiosulfate transport via ABC system, EC 3.6.3.25
   ATP [cytosol] + H2O [cytosol] + Thiosulfate [extracellular space] -> ADP [cytosol] + H+ [cytosol] + Phosphate [cytosol] + Thiosulfate [cytosol]
   Genes: k141_130_137 or k141_24_35 or k141_31_7 or (k141_130_137 and k141_24_34) or (k141_24_34 and k141_24_35)
   Rhea 29871, 29872; MetaNetX MNXR104964

126. Urate permease
   H+ [extracellular space] + Urate [extracellular space] -> H+ [cytosol] + Urate [cytosol]
   Genes: k141_121_84
   MetaNetX MNXR105146

127. Uracil transport in via proton symport
   H+ [extracellular space] + Uracil [extracellular space] -> H+ [cytosol] + Uracil [cytosol]
   Genes: k141_121_84 or k141_77_129
   Rhea 29239, 29240; MetaNetX MNXR105148

128. L-valine transport via ABC system
   ATP [cytosol] + H2O [cytosol] + L-Valine [extracellular space] -> ADP [cytosol] + H+ [cytosol] + Phosphate [cytosol] + L-Valine [cytosol]
   Genes: k141_148_89 or k141_44_11 or k141_80_52 or k141_80_53 or k141_80_65 or (k141_91_36 and k141_91_37 and k141_91_38 and k141_91_39 and k141_91_40)
   Rhea 29803, 29804; MetaNetX MNXR105187

129. L valine reversible transport via proton symport
   H+ [extracellular space] + L-Valine [extracellular space] -> H+ [cytosol] + L-Valine [cytosol]
   Genes: k141_122_8 or k141_80_87 or (k141_122_8 and k141_122_9)
   MetaNetX MNXR105188

130. Xanthine transport in via proton symport
   H+ [extracellular space] + Xanthine [extracellular space] -> H+ [cytosol] + Xanthine [cytosol]
   Genes: k141_121_84
   Rhea 29663, 29664; MetaNetX MNXR105227

131. Xylotriose ABC transport
   ATP [cytosol] + H2O [cytosol] + Xylotriose [extracellular space] -> ADP [cytosol] + H+ [cytosol] + Phosphate [cytosol] + Xylotriose [cytosol]
   MetaNetX MNXR105250

132. Oligo-xylan ABC transport
   ATP [cytosol] + H2O [cytosol] + Xylan (4 backbone units, 1 glcur side chain) [extracellular space] -> ADP [cytosol] + H+ [cytosol] + Phosphate [cytosol] + Xylan (4 backbone units, 1 glcur side chain) [cytosol]
   Genes: k141_44_47 and k141_44_48 and k141_44_49
   MetaNetX MNXR105251

133. Xylobiose ABC transport
   ATP [cytosol] + H2O [cytosol] + Xylobiose [extracellular space] -> ADP [cytosol] + H+ [cytosol] + Phosphate [cytosol] + Xylobiose [cytosol]
   MetaNetX MNXR105252

134. D-xylose transport via ABC system
   ATP [cytosol] + H2O [cytosol] + D-Xylose [extracellular space] -> ADP [cytosol] + H+ [cytosol] + Phosphate [cytosol] + D-Xylose [cytosol]
   Genes: (k141_49_30 and k141_49_31) or (k141_44_47 and k141_44_48 and k141_44_49)
   Rhea 29899, 29900; MetaNetX MNXR105268

135. D-xylose transport in via proton symport
   H+ [extracellular space] + D-Xylose [extracellular space] -> H+ [cytosol] + D-Xylose [cytosol]
   Genes: k141_36_21
   Rhea 28959, 28960; MetaNetX MNXR105271

136. Zinc transport via ABC system, EC 3.6.3.5
   ATP [cytosol] + H2O [cytosol] + Zinc [extracellular space] -> ADP [cytosol] + H+ [cytosol] + Phosphate [cytosol] + Zinc [cytosol]
   Genes: k141_115_26 or k141_160_7 or k141_31_82 or k141_44_50 or k141_91_24
   Rhea 29795, 29796; MetaNetX MNXR105281

137. Facilitated diffusion
   Folate [extracellular space] -> Folate [cytosol]
   Genes: k141_130_136 and k141_130_137 and k141_130_138
   MetaNetX MNXR105408

138. Acetoin transport via ABC system
   R Acetoin [extracellular space] + ATP [cytosol] + H2O [cytosol] -> R Acetoin [cytosol] + ADP [cytosol] + H+ [cytosol] + Phosphate [cytosol]
   Genes: k141_136_3 or (k141_146_13 and k141_31_121)
   MetaNetX MNXR95424

139. Acetoin efflux  via ABC system
   R Acetoin [cytosol] + ATP [cytosol] + H2O [cytosol] -> R Acetoin [extracellular space] + ADP [cytosol] + H+ [cytosol] + Phosphate [cytosol]
   Genes: k141_146_13 and k141_31_121
   MetaNetX MNXR95425

140. Cobalt (Co+2) transport via diffusion (extracellular to cytoplasm)
   Co2+ [cytosol] <-> Co2+ [extracellular space]
   Genes: k141_70_38
   Rhea 28578, 28579; MetaNetX MNXR96821

141. Cobalt transport via ABC system
   ATP [cytosol] + Co2+ [extracellular space] + H2O [cytosol] -> ADP [cytosol] + Co2+ [cytosol] + H+ [cytosol] + Phosphate [cytosol]
   Genes: k141_130_137 or k141_44_50 or (k141_130_136 and k141_130_137 and k141_130_138)
   Rhea 32779, 32780; MetaNetX MNXR96862

142. Copper transport via ABC system, EC 3.6.3.4
   ATP [cytosol] + Copper [extracellular space] + H2O [cytosol] -> ADP [cytosol] + Copper [cytosol] + H+ [cytosol] + Phosphate [cytosol]
   Genes: k141_77_131
   Rhea 10376, 10377; MetaNetX MNXR96952

143. Copper export via ATPase, EC 3.6.3.4
   ATP [cytosol] + Copper [cytosol] + H2O [cytosol] -> ADP [cytosol] + Copper [extracellular space] + H+ [cytosol] + Phosphate [cytosol]
   Genes: k141_77_131
   Rhea 10376, 10377; MetaNetX MNXR96950

144. Molybdate transport via ABC system, EC 3.6.3.29
   ATP [cytosol] + H2O [cytosol] + Molybdate [extracellular space] -> ADP [cytosol] + H+ [cytosol] + Molybdate [cytosol] + Phosphate [cytosol]
   Genes: k141_130_137 or k141_24_34 or k141_24_35 or k141_82_27 or (k141_130_137 and k141_24_34) or (k141_24_34 and k141_24_35) or (k141_24_34 and k141_31_82)
   Rhea 22020, 22021; MetaNetX MNXR101689

145. T06232b, EC 3.6.3.29
   ATP [cytosol] + H2O [cytosol] + Molybdate [cytosol] -> ADP [cytosol] + H+ [cytosol] + Molybdate [extracellular space] + Phosphate [cytosol]
   Genes: k141_24_34 and k141_31_82

146. D-ribose transport via ABC system, EC 3.6.3.17
   ATP [cytosol] + H2O [cytosol] + D-Ribose [extracellular space] -> ADP [cytosol] + H+ [cytosol] + Phosphate [cytosol] + D-Ribose [cytosol]
   Genes: k141_49_31 or k141_58_22 or (k141_36_20 and k141_80_90) or (k141_44_39 and k141_49_30) or (k141_49_30 and k141_49_31) or (k141_49_30 and k141_49_31 and k141_49_32) or (k141_36_20 and k141_36_22 and k141_49_6 and k141_58_22)
   Rhea 29903, 29904; MetaNetX MNXR104034

147. D ribose transport out via ABC system
   ATP [cytosol] + H2O [cytosol] + D-Ribose [cytosol] -> ADP [cytosol] + H+ [cytosol] + Phosphate [cytosol] + D-Ribose [extracellular space]
   Genes: k141_49_31
   Rhea 29903, 29904; MetaNetX MNXR104035

Subsystem: Transport